One subsystem of Path2Models BMID000000141778, a genome-scale metabolic model of Desulfurobacterium thermolithotrophum (strain DSM 11699 / BSA): 3 reactions and 6 genes.
The model assigns no subsystems; reactions are grouped by the KEGG pathway of their KEGG reaction, so a group may be only a fragment of its pathway. Arrows are two-way because the pipeline did not curate directions.

1. D-Ribulose-5-phosphate 3-epimerase, EC 5.1.3.1
   D-xylulose 5-phosphate(2-) <-> D-ribulose 5-phosphate(2-)  (intracellular)
   Genes: Dester_0910 or MetaCyc_GHGF_937_MONOMER

2. UTP:alpha-D-glucose-1-phosphate uridylyltransferase, EC 2.7.7.9
   H(+) + diphosphate(3-) + UDP-D-glucose(2-) <-> H(+) + UTP (3-) + alpha-D-glucose 1-phosphate(2-)  (intracellular)
   Genes: Dester_1404 or MetaCyc_GHGF_1443_MONOMER

3. UDP-glucose:NAD+ 6-oxidoreductase, EC 1.1.1.22
   H2O + UDP-D-glucose(2-) + 2 NAD(+) <-> 3 H(+) + 2 NADH(2-) + UDP-alpha-D-glucuronate(3-)  (intracellular)
   Genes: Dester_0598 or MetaCyc_GHGF_621_MONOMER

Subsystem: Pentose and glucuronate interconversions